# Butanoate metabolism - Helicobacter pylori XZ274
KEGG pathway hey00650
Organism: Helicobacter pylori XZ274 (Prokaryotes > Bacteria > Campylobacterota > Helicobacter)
Projected from a reference pathway through KEGG orthologs, so not all of it need apply to this organism.
Class: Metabolism > Carbohydrate metabolism

Reactions:
- Acetyl-CoA <=> Acetoacetyl-CoA. 2 Acetyl-CoA <=> CoA + Acetoacetyl-CoA (R00238, EC 2.3.1.9). Catalysed by acetyl-CoA C-acetyltransferase: MWE_0816.
- Acetoacetate <=> Acetoacetyl-CoA. Succinyl-CoA + Acetoacetate <=> Succinate + Acetoacetyl-CoA (R00410, EC 2.8.3.5). Catalysed by 3-oxoacid CoA-transferase subunit A: scoA (MWE_0815).
- Succinate <=> Fumarate. Quinone + Succinate <=> Hydroquinone + Fumarate (R02164, EC 1.3.5.1). Catalysed by succinate dehydrogenase flavoprotein subunit: frdA (MWE_0266); succinate dehydrogenase iron-sulfur subunit: frdB (MWE_0265); succinate dehydrogenase subunit C: MWE_0267.
- Pyruvate => Acetyl-CoA. 2 Reduced ferredoxin + Acetyl-CoA + CO2 + 2 H+ <=> 2 Oxidized ferredoxin + Pyruvate + CoA (R01196, EC 1.2.7.1, 1.2.7.11). Catalysed by pyruvate ferredoxin oxidoreductase alpha subunit: porA (MWE_1292); pyruvate ferredoxin oxidoreductase beta subunit: MWE_1293; pyruvate ferredoxin oxidoreductase delta subunit: porD (MWE_1291); pyruvate ferredoxin oxidoreductase gamma subunit: MWE_1290; 2-oxoglutarate/2-oxoacid ferredoxin oxidoreductase subunit beta: oorB (MWE_0925).

Compounds on the reference map, across all species:
Pyruvate; Acetyl-CoA; L-Glutamate; 2-Oxoglutarate; Succinate; Succinyl-CoA; Fumarate; Methanol; Butanoyl-CoA; Acetoacetate; Acetone; Succinate semialdehyde; Butanoic acid; Acetoacetyl-CoA; 4-Aminobutanoate; (S)-3-Hydroxy-3-methylglutaryl-CoA; (R)-Malate; Diacetyl; (R)-Acetoin; Crotonoyl-CoA; 4-Hydroxybutanoic acid; (R)-3-Hydroxybutanoate; (S)-3-Hydroxybutanoyl-CoA; Maleic acid; Butanal; (S)-Acetoin; Propan-2-ol; Vinylacetyl-CoA; Glutaconyl-1-CoA; Butanoylphosphate; 2-Hydroxyglutarate; (R,R)-Butane-2,3-diol; (S,S)-Butane-2,3-diol; 2-Hydroxyglutaryl-CoA; (R)-3-Hydroxybutanoyl-CoA; (R)-3-((R)-3-Hydroxybutanoyloxy)butanoate; (S)-2-Acetolactate; 1-Butanol; Poly-beta-hydroxybutyrate; 3-Butynoate; 3-Butyn-1-al; 3-Butyn-1-ol; 4-Hydroxybutyryl-CoA; Methyl acetate; meso-2,3-Butanediol; Propane; Butane

Related pathways:
- Glycolysis / Gluconeogenesis; Citrate cycle (TCA cycle); Alanine, aspartate and glutamate metabolism; Arginine and proline metabolism; Pyruvate metabolism; Vitamin B6 metabolism
